Terpenoid backbone biosynthesis in Staphylococcus pasteuri SP1
Subsystem of AGORA 1.03 Staphylococcus pasteuri SP1, a genome-scale metabolic model of Staphylococcus pasteuri SP1. It holds 6 reactions and 4 genes.

reaction | equation | compartment | EC | gene rule | PMID
4-(cytidine 5-diphospho)-2-C-methyl-D-erythritol kinase | 4-(cytidine 5-diphospho)-2-C-methyl-D-erythritol + ATP => 2-phospho-4-(cytidine 5-diphospho)-2-C-methyl-D-erythritol + ADP + H+ | cytosol | 2.7.1.148 | g.208650.CDS.1048 | -
Dehydrosqualene desaturase (EC 1.14.99.-) | Dehydrosqualene + 3 FAD => 4,4-Diaponeurosporene + 3 FADH2 | cytosol | - | g.208650.CDS.1007 | -
geranylgeranyltranstransferase | 2-trans,6-trans,10-trans-geranylgeranyl diphosphate(3-) + Isopentenyl diphosphate => all-trans-Pentaprenyl diphosphate + Diphosphate | cytosol | 2.5.1.81 | g.208650.CDS.455 or g.208650.CDS.112 | -
trans-pentaprenyltranstransferase | Isopentenyl diphosphate + all-trans-Pentaprenyl diphosphate => all-trans-Hexaprenyl diphosphate + Diphosphate | cytosol | 2.5.1.- | g.208650.CDS.455 or g.208650.CDS.112 | -
trans-hexaprenyltranstransferase | all-trans-Hexaprenyl diphosphate + Isopentenyl diphosphate => all-trans-Heptaprenyl diphosphate + Diphosphate | cytosol | 2.5.1.- | g.208650.CDS.112 and g.208650.CDS.455 | -
all-trans-Heptaprenyltransferase | all-trans-Heptaprenyl diphosphate + Isopentenyl diphosphate => all-trans-Octaprenyl diphosphate + Diphosphate | cytosol | - | unknown gene | -

Genes: g.208650.CDS.1048, g.208650.CDS.1007, g.208650.CDS.455, g.208650.CDS.112